Pathway: Glycerolipid metabolism - Lactococcus lactis subsp. cremoris A76
KEGG pathway llr00561
Organism: Lactococcus lactis subsp. cremoris A76 (Prokaryotes > Bacteria > Bacilli > Lactococcus)
Derived from the reference map by orthology, which does not show that the pathway is active here.
Class: Metabolism > Lipid metabolism

[Reactions]
- 1-Acyl-sn-glycerol 3-phosphate => Phosphatidate. Phosphatidate + CoA <=> 1-Acyl-sn-glycerol 3-phosphate + Acyl-CoA (R02241, EC 2.3.1.51). Catalysed by 1-acyl-sn-glycerol-3-phosphate acyltransferase: llh_0715.
- Glycerol => sn-Glycerol 3-phosphate. ATP + Glycerol <=> ADP + sn-Glycerol 3-phosphate (R00847, EC 2.7.1.30). Catalysed by glycerol kinase: llh_7470.
- Acyl phosphate + sn-Glycerol 3-phosphate => 1-Acyl-sn-glycerol 3-phosphate. Acyl phosphate + sn-Glycerol 3-phosphate <=> 1-Acyl-sn-glycerol 3-phosphate + Orthophosphate (R12241, EC 2.3.1.275). Catalysed by acyl phosphate:glycerol-3-phosphate acyltransferase: llh_7675.
- 1,2-Diacyl-sn-glycerol => Phosphatidate. ATP + 1,2-Diacyl-sn-glycerol <=> ADP + Phosphatidate (R02240, EC 2.7.1.107). Catalysed by diacylglycerol kinase (ATP): llh_2470.
- Diglucosyldiacylglycerol => Glycerophosphoglycoglycerolipid. Phosphatidylglycerol + Diglucosyldiacylglycerol <=> 1,2-Diacyl-sn-glycerol + Glycerophosphoglycoglycerolipid (R05081, EC 2.7.8.20). Catalysed by lipoteichoic acid synthase: llh_8740.
- 1,2-Diacyl-sn-glycerol => 1,2-Diacyl-3-alpha-D-glucosyl-sn-glycerol. UDP-glucose + 1,2-Diacyl-sn-glycerol <=> UDP + 1,2-Diacyl-3-alpha-D-glucosyl-sn-glycerol (R10850, EC 2.4.1.337). Catalysed by 1,2-diacylglycerol 3-alpha-glucosyltransferase: llh_12415.
- 1,2-Diacyl-3-alpha-D-glucosyl-sn-glycerol => alpha-Kojibiosyldiacylglycerol. UDP-glucose + 1,2-Diacyl-3-alpha-D-glucosyl-sn-glycerol <=> UDP + alpha-Kojibiosyldiacylglycerol (R05164, EC 2.4.1.208). Catalysed by 1,2-diacylglycerol-3-alpha-glucose alpha-1,2-glucosyltransferase: llh_12410.
- alpha-Kojibiosyldiacylglycerol => Glycerophosphoglycoglycerolipid. Phosphatidylglycerol + alpha-Kojibiosyldiacylglycerol <=> 1,2-Diacyl-sn-glycerol + Glycerophosphoglycoglycerolipid (R10849, EC 2.7.8.20). Catalysed by lipoteichoic acid synthase: llh_8740.
- Glycerone => Glycerone phosphate. Phosphoenolpyruvate + Glycerone <=> Pyruvate + Glycerone phosphate (R01012, EC 2.7.1.121). Catalysed by phosphoenolpyruvate---glycerone phosphotransferase subunit DhaK: llh_1470; phosphoenolpyruvate---glycerone phosphotransferase subunit DhaL: llh_1475; phosphoenolpyruvate---glycerone phosphotransferase subunit DhaM: llh_1480.
- D-Glycerate => 2-Phospho-D-glycerate. D-Glycerate + ATP <=> 2-Phospho-D-glycerate + ADP (R08572, EC 2.7.1.165). Catalysed by glycerate 2-kinase: llh_8415.
- Acyl-[acyl-carrier protein] => Acyl phosphate. Acyl-[acyl-carrier protein] + Orthophosphate <=> Acyl phosphate + Acyl-carrier protein (R12240, EC 2.3.1.274). Catalysed by phosphate acyltransferase: llh_0285.
